One subsystem of AGORA2 Clostridium botulinum NCTC 2916, a genome-scale metabolic model of Clostridium botulinum NCTC 2916, version 2.01: 11 reactions and 10 genes.

reaction | equation | compartment | EC | gene rule | PMID
3-methyl-2-oxobutanoate synthase | 3-Carboxy-3-hydroxy-4-methylpentanoate + CoA + H+ ⇌ 3-methyl-2-oxobutanoate + Acetyl-CoA + H2O | cytosol | 2.3.3.13, 4.1.3.12 | WP_033046641.1 | -
Valine Transaminase | 2-Oxoglutarate + L-valine ⇌ 3-methyl-2-oxobutanoate + L-glutamate | cytosol | 2.6.1.42, 2.6.1.6 | CBN_RS04370 or CBN_RS16740 | -
Isoleucine Transaminase | 2-Oxoglutarate + L-isoleucine ⇌ 3-methyl-2-oxopentanoate + L-glutamate | cytosol | 2.6.1.42 | CBN_RS04370 or CBN_RS16740 | -
2-oxoisovalerate dehydrogenase (acylating; 3-methyl-2-oxopentanoate) | 3-methyl-2-oxopentanoate + CoA + NAD+ → 2-methylbutanoyl-CoA(4-) + CO2 + NADH | cytosol | 1.2.1.25 | - | -
(S)-2-methylbutanoyl-CoA:oxygen 2,3-oxidoreductase | 2 2-methylbutanoyl-CoA(4-) + O2 → 2 2-methylcrotonoyl-CoA(4-) + 2 H2O | cytosol | 1.3.8.1 | CBN_RS08035 or CBN_RS12120 or CBN_RS08580 | -
Leucine Transaminase | 2-Oxoglutarate + L-leucine ⇌ 4-methyl-2-oxopentanoate + L-glutamate | cytosol | 2.6.1.42, 2.6.1.6, 2.6.1.67 | CBN_RS04370 or CBN_RS16740 | -
2-oxoisovalerate dehydrogenase (acylating; 4-methyl-2-oxopentaoate) | 4-methyl-2-oxopentanoate + CoA + NAD+ ⇌ CO2 + Isovaleryl-CoA + NADH | cytosol | 1.2.1.25 | - | -
acyl-CoA dehydrogenase (Isobutiryl-CoA) | 2 isobutyryl-CoA(4-) + O2 → 2 2-Methylprop-2-enoyl-CoA + 2 H2O | cytosol | 1.3.8.1 | CBN_RS12120 or CBN_RS08035 or CBN_RS08580 | -
dihydroxy-acid dehydratase (2,3-dihydroxy-3-methylbutanoate) | (R)-2,3-Dihydroxy-3-methylbutanoate → 3-methyl-2-oxobutanoate + H2O | cytosol | 4.2.1.9 | WP_003356886.1 or CBN_RS01200 | -
Dihydroxy-acid dehydratase (2,3-dihydroxy-3-methylpentanoate) | (R)-2,3-Dihydroxy-3-methylpentanoate → 3-methyl-2-oxopentanoate + H2O | cytosol | 4.2.1.9 | WP_003356886.1 or CBN_RS01200 | -
3-oxoacid CoA-transferase (Succinyl-CoA: acetoacetate) | Acetoacetate + Succinyl-CoA ⇌ Acetoacetyl-CoA + Succinate | cytosol | 2.8.3.5 | CBN_RS09145 and CBN_RS09150 | -

Genes: WP_033046641.1, CBN_RS08035, CBN_RS12120, CBN_RS08580, WP_003356886.1, CBN_RS01200, CBN_RS04370, CBN_RS16740, CBN_RS09145, CBN_RS09150

Subsystem: Valine, leucine, and isoleucine metabolism